Lactobacillus aviarius strain UMNLAv4 (Tjmoutinho/Lactobacillus): Alanine, aspartate and glutamate metabolism
Organism: Ligilactobacillus aviarius
6 reactions and 6 genes.
The model file names no subsystems; reactions are grouped by the subsystem or pathway that their identifiers have in BiGG, VMH, KEGG or MetaCyc, so a group may be only a fragment of its pathway.

reaction | equation | compartment | EC | gene rule | PMID
Carbon-dioxide:ammonia ligase (ADP-forming,carbamate-phosphorylating) | H2O + 2 ATP + CO2 + NH3 <-> 2 ADP + Phosphate + 3 H+ + Carbamoylphosphate | cytosol | 6.3.4.16, 6.3.4.16- | 1606__SBML_DOT7SBML_DOT__peg_._82 | -
L-Aspartate:2-oxoglutarate aminotransferase | 2-Oxoglutarate + L-Aspartate <-> L-Glutamate + Oxaloacetate | cytosol | 2.6.1.1 | 1606__SBML_DOT7SBML_DOT__peg_._1073 | -
L-Glutamate:ammonia ligase (ADP-forming) | ATP + NH3 + L-Glutamate -> ADP + Phosphate + L-Glutamine + H+ | cytosol | 6.3.1.2 | 1606__SBML_DOT7SBML_DOT__peg_._923 | -
L-Glutamine amidohydrolase | H2O + L-Glutamine -> NH3 + L-Glutamate | cytosol | 3.5.1.2, 3.5.1.38, 6.3.5.4 | 1606__SBML_DOT7SBML_DOT__peg_._1504 | -
L-glutamate 1-carboxy-lyase (4-aminobutanoate-forming) | L-Glutamate + H+ -> CO2 + GABA | cytosol | 4.1.1.15 | 1606__SBML_DOT7SBML_DOT__peg_._1502 or 1606__SBML_DOT7SBML_DOT__peg_._394 | -
L-Glutamate:NADP+ oxidoreductase (transaminating) | NADPH + 2-Oxoglutarate + L-Glutamine + H+ -> NADP + 2 L-Glutamate | cytosol | 1.4.1.13 | - | -

Genes: 1606__SBML_DOT7SBML_DOT__peg_._923, 1606__SBML_DOT7SBML_DOT__peg_._82, 1606__SBML_DOT7SBML_DOT__peg_._1504, 1606__SBML_DOT7SBML_DOT__peg_._1073, 1606__SBML_DOT7SBML_DOT__peg_._1502, 1606__SBML_DOT7SBML_DOT__peg_._394